1280940.3 (emmamglass/PATHGENN), a genome-scale metabolic model of Mycoplasmoides pneumoniae M2592: subsystems with one or two reactions
The model file names no subsystems; reactions are grouped by the subsystem or pathway that their identifiers have in BiGG, VMH, KEGG or MetaCyc, so a group may be only a fragment of its pathway.
Identifiers like phb:HYN04_09505 are KEGG genes, often of other species, which seem to stand in for this genome's matching genes.

Metabolism of xenobiotics by cytochrome P450
- NADH + H+ + Chloral hydrate ⇌ H2O + NAD + Trichloroethanol in the cytosol. Trichloroethanol:NAD+ oxidoreductase (EC 1.1.1.1), encoded by phb:HYN04_09505.

Chloroalkane and chloroalkene degradation
- cis-3-Chloro-2-propene-1-ol + NAD ⇌ cis-3-Chloroallyl aldehyde + NADH + H+ in the cytosol. cis-3-Chloro-2-propene-1-ol:NAD+ oxidoreductase (EC 1.1.1.1), encoded by phb:HYN04_09505.
- Formaldehyde + H2O + NAD ⇌ Formate + NADH + 2 H+ in the cytosol. Formaldehyde dehydrogenase (EC 1.2.1.46), encoded by strd:NI25_19920.

Naphthalene degradation
- (2-Naphthyl)methanol + NAD ⇌ 2-Naphthaldehyde + NADH + H+ in the cytosol. Alcohol:Nad+ Oxidoreductase (EC 1.1.1.1), encoded by phb:HYN04_09505.
- 1-Naphthalenemethanol + NAD ⇌ 1-Naphthaldehyde + NADH + H+ in the cytosol. 1-Hydroxymethylnaphthalene:Nad+ Oxidoreductase (EC 1.1.1.1), encoded by phb:HYN04_09505.

Fatty Acid Degradation
- 1-Alcohol + NAD ⇌ RCHO + NADH + H+ in the cytosol. primary_alcohol:NAD+ oxidoreductase (EC 1.1.1.1, 1.1.1.71), encoded by phb:HYN04_09505.
- Crotonyl-CoA + H2O ⇌ (S)-3-Hydroxybutyryl-CoA in the cytosol. Probable Enoyl-Coa Hydratase/Isomerase (EC 4.2.1.-, 4.2.1.17, 4.2.1.55), encoded by dex:HWD60_13890.

Tyrosine metabolism
- 3,4-Dihydroxymandelaldehyde + NADH + H+ ⇌ 3,4-Dihydroxyphenylethyleneglycol + NAD in the cytosol. 3,4-Dihydroxyphenylglycolaldehyde Reductase (EC 1.1.1.1), encoded by phb:HYN04_09505.
- O2 + 2 p-hydroxyphenylpyruvate → 2 4-Hydroxyphenylacetate + 2 CO2 in the cytosol. 4-Hydroxyphenylpyruvate:oxygen oxidoreductase (decarboxylating) (EC 1.2.3.13), no gene assigned.

Retinol metabolism
- Retinol + NAD ⇌ Retinal + NADH + H+ in the cytosol. Retinol Dehydrogenase (EC 1.1.1.1, 1.1.1.105), encoded by phb:HYN04_09505.

Ascorbate and aldarate metabolism
- L-Ascorbate + Protein N-pros-phosphohistidine ⇌ L-Ascorbate 6-phosphate + Protein histidine in the cytosol. rxn07486 (EC 2.7.1.69), encoded by mpm:MPNA4950 or mpn:MPN496 or mpn:MPN494.

Phenylalanine, tyrosine and tryptophan biosynthesis
- Anthranilate + PRPP → PPi + N-5-phosphoribosyl-anthranilate + H+ in the cytosol. ANPRT (EC 2.4.2.18), encoded by daa:AKL17_1428.
- Oxaloacetate + Pretyrosine ⇌ L-Aspartate + Prephenate in the cytosol. L-arogenate:2-oxoglutarate aminotransferase (EC 2.6.1.57, 2.6.1.78), encoded by mdv:C5Q96_00430.

Sulfur metabolism
- 3-phosphoadenylylsulfate + H2O → Phosphate + APS in the cytosol. 3'-Phospho-5'-Adenylyl Sulfate 3'-Phosphohydrolase (EC 3.1.3.7), encoded by mpn:MPN140 or mpn:MPN549.
- H2O + O2 + MTTL → H2O2 + Formaldehyde + H+ + H2S in the cytosol. Methanethiol:oxygen oxidoreductase (EC 1.8.3.4), no gene assigned.

Ubiquinone and other terpenoid-quinone biosynthesis
- 2-Oxoglutarate + L-Tyrosine ⇌ p-hydroxyphenylpyruvate + L-Glutamate in the cytosol. Tyrosine Transaminase (EC 2.6.1.1, 2.6.1.5, 2.6.1.57), encoded by mdv:C5Q96_00430.
- mql7 + NADH + H+ ⇌ Menaquinol + NAD in the cytosol. Nadh:Menaquinone Oxidoreductase (EC 1.6.5.2), encoded by smd:Smed_3499.

Starch and sucrose metabolism
- Maltose + Protein N-pros-phosphohistidine ⇌ maltose-6-phosphate + Protein histidine in the cytosol. Protein-N(pai)-phosphohistidine:sugar N(pai)-phosphotransferase (EC 2.7.1.69), encoded by sply:Q5A_010075.

molybdenum cofactor biosynthesis
- Molybdate + 5'-O-{[({[(5aR,8R,9aR)-2-amino-4-oxo-6-sulfanyl-7-sulfido-3,5,5a,8,9a,10-hexahydro-4H-pyrano[3,2-g]pteridin-8-yl]methoxy}phosphinato)oxy]phosphinato}adenosine + H+ ⇌ Mo-molybdopterin + H2O + AMP in the cytosol. Adenylyl-Molybdopterin:Molybdate Molybdate Transferase (Amp-Forming) (EC 2.10.1.1), encoded by aai:AARI_04680 or iva:Isova_2221.

Aminoacyl-tRNA biosynthesis
- L-Glutamine + Glu-tRNA(Gln) + H2O + ATP ⇌ Gln-tRNA(Gln) + ADP + Phosphate + L-Glutamate + H+ in the cytosol. Glu-Trna(Gln):L-Glutamine Amido-Ligase(Adp-Forming) (EC 6.3.5.7), encoded by dsa:Desal_1564 or mpn:MPN237 or mpn:MPN238.
- Asn-tRNA(Asn) + ADP + Phosphate + L-Glutamate + 2 H+ ⇌ Asp-tRNA(Asn) + H2O + ATP + L-Glutamine in the cytosol. Asp-tRNA(Asn):L-glutamine amido-ligase (ADP-forming) (EC 6.3.5.6), encoded by dsa:Desal_1564 or mpn:MPN237 or mpn:MPN238.

Taurine and hypotaurine metabolism
- Acetyl-CoA + Phosphate ⇌ Acetylphosphate + CoA in the cytosol. Acetyl-Coa:Phosphate Acetyltransferase (EC 2.3.1.8), encoded by mpj:MPNE_0501.
- Acetate + ATP ⇌ ADP + Acetylphosphate in the cytosol. Acetate Kinase (Ec:2.7.2.1) (EC 2.7.2.15), encoded by mpm:MPNA5330.

N-Glycan biosynthesis
- GDP-mannose + Dolichyl phosphate + H+ ⇌ Dolichyl phosphate D-mannose + GDP in the cytosol. GDPmannose:dolichyl-phosphate O-beta-D-mannosyltransferase (EC 2.4.1.83), encoded by nir:NSED_09940.

Nitrogen metabolism
- Carbamate + ATP ⇌ Carbamoylphosphate + ADP in the cytosol. ATP:carbamate phosphotransferase (EC 2.7.2.2), encoded by mpn:MPN307 or haxi:HAALTHF_04080n.

Alanine, aspartate and glutamate metabolism
- H2O + L-Glutamine → NH3 + L-Glutamate in the cytosol. GLUN (EC 3.5.1.2, 3.5.1.38, 6.3.5.4), encoded by haxi:HAALTHF_04080n.
- 2 H2O + NADP + 1-Pyrroline-5-carboxylate ⇌ NADPH + L-Glutamate + H+ in the cytosol. (S)-1-Pyrroline-5-Carboxylate:Nadp+ Oxidoreductase (EC 1.5.1.12), no gene assigned.

pyruvate fermentation to acetate and lactate I
- NAD + CoA + Pyruvate ⇌ NADH + CO2 + Acetyl-CoA in the cytosol. Pyruvate Dehydrogenase (EC 1.2.1.-, 1.2.1.M10, 1.2.4.1), encoded by mpn:MPN393 or mpn:MPN392 or mpn:MPN391 or mpj:MPNE_0452.

Peptidoglycan biosynthesis
- UDP-N-acetylmuramoyl-L-alanyl-D-glutamyl-L-lysine + ATP + Ala-Ala ⇌ UDP-N-acetylmuramoyl-L-alanyl-D-glutamyl-L-lysyl-D-alanyl-D-alanine + ADP + Phosphate + H+ in the cytosol. Udp-N-Acetylmuramoyl-L-Alanyl-D-Glutamyl-L-Lysine:Alanyl-D-Alanine Ligase (Adp-Forming) (EC 6.3.2.10), encoded by thu:AC731_011185.

Carbon fixation in photosynthetic organisms
- D-fructose-6-phosphate + Glyceraldehyde3-phosphate ⇌ D-Xylulose5-phosphate + D-Erythrose4-phosphate in the cytosol. Transketolase, Putative (EC 2.2.1.1), encoded by mpm:MPNA0820.
- D-Erythrose4-phosphate + Glycerone-phosphate ⇌ Sedoheptulose 1,7-bisphosphate in the cytosol. Sedoheptulose 1,7-Bisphosphate D-Glyceraldehyde-3-Phosphate-Lyase (EC 4.1.2.-, 4.1.2.13), encoded by mpm:MPNA0250.

glycerol degradation V
- Glycerone + Phosphoenolpyruvate → Pyruvate + Glycerone-phosphate in the cytosol. Phosphoenolpyruvate:glycerone phosphotransferase (EC 2.7.1.121), encoded by amy:ADJ76_02425.

Glyoxylate and dicarboxylate metabolism
- NAD + Glycine + Tetrahydrofolate ⇌ NADH + CO2 + NH3 + 5-10-Methylenetetrahydrofolate in the cytosol. Aminomethyltransferase (EC 1.4.4.2, 1.8.1.4, 2.1.2.10), encoded by mpj:MPNE_0452.
- Isocitrate ⇌ Glyoxalate + Succinate in the cytosol. Isocitrate Glyoxylate-Lyase (Succinate-Forming) (EC 4.1.3.1), no gene assigned.

superpathway of cytosolic glycolysis (plants), pyruvate dehydrogenase and TCA cycle
- NAD + CoA + 2-Oxoglutarate ⇌ Succinyl-CoA + NADH + CO2 in the cytosol. 2-Oxoglutarate dehydrogenase complex (EC 1.2.1.M9, 1.2.4.2, 1.8.1.4), encoded by mpj:MPNE_0452.

Aminobenzoate degradation
- Vanillin + H2O + NAD ⇌ Vanillate + NADH + 2 H+ in the cytosol. vanillin:NAD oxidoreductase (EC 1.2.1.67), encoded by pstg:E8M01_18255.
- Benzamide + H2O → Benzoate + NH3 in the cytosol. Acylamide aminohydrolase (EC 3.5.1.4), encoded by lagg:B0E33_10030.

Citrate cycle (TCA cycle)
- Succinate + Q ⇌ Fumarate + QH2 in the cytosol. Complex_II (EC 1.3.5.1), encoded by lpl:lp_3491.
- ATP + CoA + Succinate ⇌ ADP + Phosphate + Succinyl-CoA in the cytosol. Succinate:CoA ligase (ADP-forming) (EC 6.2.1.5), no gene assigned.

Terpenoid backbone biosynthesis
- 2-C-methyl-D-erythritol2-4-cyclodiphosphate + CMP → 2-phospho-4--cytidine5-diphospho-2-C-methyl-D-erythritol in the cytosol. 2-C-methyl-D-erythritol 2,4-cyclodiphosphate synthase (EC 4.6.1.12), encoded by tta:Theth_0375.

Sphingolipid metabolism
- Cerebroside + 5-acetamido-3,5-dideoxy-D-glycero-beta-D-galacto-non-2-ulopyranosonate ⇌ GM4 + H2O in the cytosol. Acylneuraminyl hydrolase (EC 3.2.1.18), encoded by bbp:BBPR_1793.

Styrene degradation
- Acrylamide + H2O → Acrylate + NH3 in the cytosol. Acrylamidase (EC 3.5.1.4), encoded by lagg:B0E33_10030.

Tryptophan metabolism
- Indole-3-acetamide + H2O → Indoleacetate + NH3 in the cytosol. Indole Acetamide Hydrolase (EC 3.5.1.4), encoded by lagg:B0E33_10030.

beta-Alanine metabolism
- 3-Hydroxypropanoyl-CoA ⇌ Acrylyl-CoA + H2O in the cytosol. 3-Hydroxypropionyl-CoA hydro-lyase (EC 4.2.1.116, 4.2.1.17), encoded by dex:HWD60_13890.

unsaturated, even numbered fatty acid beta-oxidation
- 3-Hydroxybutanoyl-CoA ⇌ H2O + Crotonyl-CoA in the cytosol. Atech2 (EC 4.2.1.119, 4.2.1.17, 4.2.1.55), encoded by dex:HWD60_13890.

Biosynthesis of ansamycins
- Aminofructose 6-phosphate + ribose-5-phosphate ⇌ Iminoerythrose 4-phosphate + Sedoheptulose7-phosphate in the cytosol. 1-deoxy-1-imino-D-erythrose 4-phosphate synthase (EC 2.2.1.1), encoded by mpm:MPNA0820.

Lipoic acid metabolism
- (R)-Lipoic acid + ATP → PPi + Lipoyl-AMP in the cytosol. ATP:lipoate adenylyltransferase (EC 2.7.7.63), encoded by mpj:MPNE_0451.
- Lipoyl-AMP + Apoprotein ⇌ Protein N6-(lipoyl)lysine + AMP + 2 H+ in the cytosol. rxn07585 (EC 2.7.7.63), encoded by mpj:MPNE_0451.

Vitamin B6 metabolism
- 3-Amino-2-oxopropyl phosphate + 1-deoxy-D-xylulose5-phosphate → Pyridoxine phosphate + 2 H2O + Phosphate + H+ in the cytosol. pyridoxine 5'-phosphate synthase (EC 2.6.99.2), encoded by tmai:FVE67_08010.

L-methionine biosynthesis IV (archaea)
- 2 Reduced-ferredoxins + 3 H+ + H2S + L-Aspartate4-semialdehyde ⇌ Homocysteine + 2 Oxidized-ferredoxins + H2O in the cytosol. rxn41427_c (EC 2.8.1.m), no gene assigned.

superpathway of phospholipid biosynthesis I (bacteria)
- strcoa + Glycerol-3-phosphate ⇌ 1-octadecanoyl-sn-glycerol 3-phosphate + CoA in the cytosol. Acyl-Coa:Sn-Glycerol-3-Phosphate 1-O-Acyltransferase (EC 2.3.1.15), no gene assigned.

oxalate degradation I
- Oxalate + 2 Oxidized-ferredoxins ⇌ 2 CO2 + 2 Reduced-ferredoxins in the cytosol. rxn45616_c (EC 1.2.7.10), no gene assigned.

4-aminophenol degradation
- H2O + H+ + p-Aminophenol ⇌ Quinol + NH3 in the cytosol. benzene-1,4-diol synthase (EC 3.5.4.-), no gene assigned.

iron reduction and absorption
- 2 Fe2+ [extracellular] ⇌ 2 Fe2+ [cytosol]. RXN-9458.ce, no gene assigned.

nitrite-dependent anaerobic methane oxidation
- 2 NO ⇌ N2 + O2 in the cytosol. R09996, no gene assigned.

hydrogen production I
- 2 H2 + NAD + 2 Oxidized-ferredoxins ⇌ NADH + 3 H+ + 2 Reduced-ferredoxins in the cytosol. bifurcating [FeFe] hydrogenase (EC 1.12.1.4), no gene assigned.

Bisphenol degradation
- H2O + 4-Hydroxyphenylacetate ⇌ Acetate + Quinol in the cytosol. 4-Hydroxyphenylacetate Hydrolase (EC 3.1.1.-, 3.1.1.2), no gene assigned.

archaetidylserine and archaetidylethanolamine biosynthesis
- (2S)-2,3-bis{[(3R,7R,11R)-3,7,11,15-tetramethylhexadecyl]oxy}propyl phosphate + 16 Oxidized-ferredoxins ⇌ 2,3-Bis-O-(geranylgeranyl)glycerol 1-phosphate + 16 H+ + 16 Reduced-ferredoxins in the cytosol. rxn45744_c, no gene assigned.
- 8 NAD(P)+ + (2S)-2,3-bis{[(3R,7R,11R)-3,7,11,15-tetramethylhexadecyl]oxy}propyl phosphate ⇌ 8 H+ + 2,3-Bis-O-(geranylgeranyl)glycerol 1-phosphate + 8 NADH-P-OR-NOP in the cytosol. rxn46348_c (EC 1.3.1.101), no gene assigned.

L-lysine degradation IX
- L-Lysine + Pyruvate ⇌ Allysine + L-Alanine in the cytosol. L-Lysine:Pyruvate Aminotransferase, no gene assigned.

nitrogen fixation II (flavodoxin)
- 6 Reduced-flavodoxins + H2O + ATP + 7 H+ + N2 ⇌ 6 Oxidized-flavodoxins + ADP + Phosphate + 2 NH3 in the cytosol. Reduced Flavodoxin:Dinitrogen Oxidoreductase (Atp-Hydrolysing) (EC 1.19.6.1), no gene assigned.
- 16 H2O + 16 ATP + N2 + 4 Reduced-flavodoxins ⇌ 16 ADP + 16 Phosphate + 2 NH3 + 6 H+ + H2 + 4 Oxidized-flavodoxins in the cytosol. rxn46323_c (EC 1.19.6.1), no gene assigned.

Streptomycin biosynthesis
- Glucose-1-phosphate ⇌ beta-D-Glucose 6-phosphate in the cytosol. Alpha-D-Glucose 1,6-Phosphomutase (EC 5.4.2.2), no gene assigned.

L-lysine degradation XI (mammalian)
- H2O + Allysine + NAD(P)+ ⇌ 2 H+ + L-2-Aminoadipate + NADH-P-OR-NOP in the cytosol. L-Alpha-Aminoadipate Delta-Semialdehyde:Nad+ Oxidoreductase (EC 1.2.1.31), no gene assigned.

formaldehyde assimilation I (serine pathway)
- 2 H2O + Acetyl-CoA → CoA + Glyoxalate + 5 H+ in the cytosol. RXN-2802, no gene assigned.